Pseudomonas_SEED_model (SystemsBioinformatics/pub-data): Purine metabolism
Organism: Pseudomonas putida KT2440
58 reactions and 51 genes.
The model file names no subsystems; reactions are grouped by the subsystem or pathway that their identifiers have in BiGG, VMH, KEGG or MetaCyc, so a group may be only a fragment of its pathway.

1. guanosine 3 5 bisdiphosphate 3 diphosphohydrolase (R_rxn00242_c0), EC 3.1.7.2
   H2O + Guanosine 3',5'-bis(diphosphate) → PPi + GDP  (cytosol_0)
   Genes: PP_5302 or PP_2450
   Note: PROTEIN_ASSOCIATION:(PP_5302 or PP_2450)

2. ATP AMP phosphotransferase (R_rxn00097_c0), EC 2.7.4.3
   H+ + ATP + AMP ⇌ 2 ADP  (cytosol_0)
   Genes: PP_1506
   Note: PROTEIN_ASSOCIATION:PP_1506

3. AMP phosphoribohydrolase (R_rxn00131_c0), EC 3.2.2.4
   H2O + AMP ⇌ Adenine + ribose-5-phosphate  (cytosol_0)
   Genes: PP_4779
   Note: PROTEIN_ASSOCIATION:PP_4779

4. Adenosine ribohydrolase (R_rxn00927_c0), EC 3.2.2.1, 3.2.2.7, 3.2.2.8
   H2O + Adenosine ⇌ Adenine + D-Ribose  (cytosol_0)
   Genes: PP_2460 or PP_4976
   Note: PROTEIN_ASSOCIATION:(PP_2460 or PP_4976)

5. Xanthosine ribohydrolase (R_rxn01545_c0), EC 3.2.2.1, 3.2.2.8
   H2O + Xanthosine ⇌ XAN + D-Ribose  (cytosol_0)
   Genes: PP_2460
   Note: PROTEIN_ASSOCIATION:PP_2460

6. Inosine ribohydrolase (R_rxn01299_c0), EC 3.2.2.1, 3.2.2.2, 3.2.2.8
   H2O + Inosine ⇌ HYXN + D-Ribose  (cytosol_0)
   Genes: PP_2460
   Note: PROTEIN_ASSOCIATION:PP_2460

7. Guanosine ribohydrolase (R_rxn01226_c0), EC 3.2.2.1, 3.2.2.8
   H2O + Guanosine ⇌ D-Ribose + Guanine  (cytosol_0)
   Genes: PP_2460
   Note: PROTEIN_ASSOCIATION:PP_2460

8. GMP diphosphate 5 phospho alpha D ribosyltransferase (R_rxn00915_c0), EC 2.4.2.22, 2.4.2.7, 2.4.2.8
   PRPP + Guanine → PPi + H+ + GMP  (cytosol_0)
   Genes: PP_0747
   Note: PROTEIN_ASSOCIATION:PP_0747

9. Guanosine 5 monophosphate phosphohydrolase (R_rxn00913_c0), EC 3.1.3.5
   H2O + GMP → Phosphate + Guanosine  (cytosol_0)
   Genes: PP_2531 or PP_1414
   Note: PROTEIN_ASSOCIATION:(PP_2531 or PP_1414)

10. Guanosine 3 5 cyclic phosphate 5 nucleotidohydrolase (R_rxn00920_c0), EC 3.1.4.17, 3.1.4.35
   H2O + cGMP ⇌ H+ + GMP  (cytosol_0)
   Genes: PP_4917
   Note: PROTEIN_ASSOCIATION:PP_4917

11. ATP GMP phosphotransferase (R_rxn00239_c0), EC 2.7.4.8
   H+ + ATP + GMP ⇌ ADP + GDP  (cytosol_0)
   Genes: PP_5296 or PP_5296
   Note: PROTEIN_ASSOCIATION:(PP_5296 or PP_5296)

12. Guanine aminohydrolase (R_rxn01225_c0), EC 3.5.4.3
   H+ + H2O + Guanine → NH3 + XAN  (cytosol_0)
   Genes: (PP_4281 or PP_2584) or PP_0591
   Note: PROTEIN_ASSOCIATION:((PP_4281 or PP_2584) or PP_0591)

13. hypoxanthine NAD plus oxidoreductase (R_rxn01297_c0), EC 1.17.1.4
   HYXN + H2O + NAD ⇌ H+ + NADH + XAN  (cytosol_0)
   Genes: PP_3309 or PP_4279 or PP_4278 or PP_4278
   Note: PROTEIN_ASSOCIATION:(PP_3309 or PP_4279 or PP_4278 or PP_4278)

14. xanthine NAD plus oxidoreductase (R_rxn01522_c0), EC 1.1.1.204, 1.17.1.4
   H2O + NAD + XAN → H+ + NADH + Urate  (cytosol_0)
   Genes: PP_3309 or (PP_4279 and PP_4278 and PP_4278)
   Note: PROTEIN_ASSOCIATION:(PP_3309 or (PP_4279 and PP_4278 and PP_4278))

15. XMP pyrophosphate phosphoribosyltransferase (R_rxn01544_c0), EC 2.4.2.22, 2.4.2.8
   PRPP + XAN → PPi + H+ + XMP  (cytosol_0)
   Genes: PP_0747 or PP_5265
   Note: PROTEIN_ASSOCIATION:(PP_0747 or PP_5265)

16. Xanthosine 5 phosphate phosphohydrolase (R_rxn01961_c0), EC 3.1.3.5
   H2O + XMP → Phosphate + Xanthosine  (cytosol_0)
   Genes: PP_1414 or PP_2531
   Note: PROTEIN_ASSOCIATION:(PP_1414 or PP_2531)

17. IMP NAD plus oxidoreductase (R_rxn00834_c0), EC 1.1.1.205
   IMP + H2O + NAD ⇌ H+ + NADH + XMP  (cytosol_0)
   Genes: PP_1031
   Note: PROTEIN_ASSOCIATION:PP_1031

18. IMP diphosphate phospho D ribosyltransferase (R_rxn00836_c0), EC 2.4.2.8
   PRPP + HYXN → PPi + H+ + IMP  (cytosol_0)
   Genes: PP_0747
   Note: PROTEIN_ASSOCIATION:PP_0747

19. IMP L aspartate ligase GDP forming (R_rxn00838_c0), EC 6.3.4.4
   IMP + L-Aspartate + GTP → 2 H+ + Phosphate + GDP + Adenylosuccinate  (cytosol_0)
   Genes: PP_4889
   Note: PROTEIN_ASSOCIATION:PP_4889

20. N6 1 2 dicarboxyethylAMP AMP lyase fumarate forming (R_rxn00800_c0), EC 4.3.2.2
   Adenylosuccinate ⇌ Fumarate + AMP  (cytosol_0)
   Genes: PP_4016 or PP_4016
   Note: PROTEIN_ASSOCIATION:(PP_4016 or PP_4016)

21. 1 5 Phosphoribosyl 5 amino 4 N succinocarboxamide imidazole AMP lyase (R_rxn03136_c0), EC 4.3.2.2
   SAICAR ⇌ H+ + Fumarate + AICAR  (cytosol_0)
   Genes: PP_4016 or PP_4016
   Note: PROTEIN_ASSOCIATION:(PP_4016 or PP_4016)

22. 10 Formyltetrahydrofolate 5 phosphoribosyl 5 amino 4 imidazolecarboxamide formyltransferase (R_rxn03137_c0), EC 2.1.2.3
   10-Formyltetrahydrofolate + AICAR ⇌ Tetrahydrofolate + FAICAR  (cytosol_0)
   Genes: PP_4822 and PP_4822
   Note: PROTEIN_ASSOCIATION:(PP_4822 and PP_4822)

23. 10 Formyltetrahydrofolate 5 phosphoribosylglycinamide formyltransferase (R_rxn03004_c0), EC 2.1.2.2
   10-Formyltetrahydrofolate + GAR ⇌ H+ + Tetrahydrofolate + N-Formyl-GAR  (cytosol_0)
   Genes: PP_1664 or PP_1664
   Note: PROTEIN_ASSOCIATION:(PP_1664 or PP_1664)

24. 5 Phosphoribosylformylglycinamide L glutamine amido ligase ADP forming (R_rxn03084_c0), EC 6.3.5.3
   ATP + H2O + L-Glutamine + N-Formyl-GAR → H+ + ADP + Phosphate + L-Glutamate + 5'-Phosphoribosylformylglycinamidine  (cytosol_0)
   Genes: PP_1037 and unknown gene and PP_1037
   Note: PROTEIN_ASSOCIATION:(PP_1037 and Unknown and PP_1037)

25. 2 Formamido N1 5 phosphoribosylacetamidine cyclo ligase ADP forming (R_rxn02937_c0), EC 6.3.3.1
   ATP + 5'-Phosphoribosylformylglycinamidine ⇌ H+ + ADP + Phosphate + AIR  (cytosol_0)
   Genes: PP_1665 or PP_1665
   Note: PROTEIN_ASSOCIATION:(PP_1665 or PP_1665)

26. IMP 1 2 hydrolase decyclizing (R_rxn00832_c0), EC 2.1.2.3, 3.5.4.10
   IMP + H2O ⇌ FAICAR  (cytosol_0)
   Genes: PP_4822 and PP_4822
   Note: PROTEIN_ASSOCIATION:(PP_4822 and PP_4822)

27. Inosine 5 monophosphate phosphohydrolase (R_rxn00831_c0), EC 3.1.3.5, 3.1.3.99
   IMP + H2O → Phosphate + Inosine  (cytosol_0)
   Genes: PP_1414 or PP_2531
   Note: PROTEIN_ASSOCIATION:(PP_1414 or PP_2531)

28. AMP diphosphate phospho D ribosyltransferase (R_rxn00139_c0), EC 2.4.2.7, 2.4.2.8
   PRPP + Adenine → PPi + H+ + AMP  (cytosol_0)
   Genes: PP_4266
   Note: PROTEIN_ASSOCIATION:PP_4266

29. 2 Deoxyguanosine 5 monophosphate phosphohydrolase (R_rxn01445_c0), EC 3.1.3.5
   H2O + dGMP → Phosphate + Deoxyguanosine  (cytosol_0)
   Genes: PP_2531 or PP_1414
   Note: PROTEIN_ASSOCIATION:(PP_2531 or PP_1414)

30. 5 phosphoribosylamine diphosphate phospho alpha D ribosyltransferase glutamate amidating (R_rxn00790_c0), EC 2.4.2.14
   PRPP + H2O + L-Glutamine → PPi + H+ + L-Glutamate + 5-Phosphoribosylamine  (cytosol_0)
   Genes: PP_2000 or PP_0421
   Note: PROTEIN_ASSOCIATION:(PP_2000 or PP_0421)

31. 5 Phospho D ribosylamine glycine ligase ADP forming (R_rxn02895_c0), EC 6.3.4.13
   ATP + Glycine + 5-Phosphoribosylamine → H+ + ADP + Phosphate + GAR  (cytosol_0)
   Genes: PP_4823
   Note: PROTEIN_ASSOCIATION:PP_4823

32. ATP GDP phosphotransferase (R_rxn00237_c0), EC 2.7.4.6
   ATP + GDP ⇌ ADP + GTP  (cytosol_0)
   Genes: PP_0849
   Note: PROTEIN_ASSOCIATION:PP_0849

33. Adenosine 5 monophosphate phosphohydrolase (R_rxn00132_c0), EC 3.1.3.5
   H2O + AMP → Phosphate + Adenosine  (cytosol_0)
   Genes: PP_2531 or PP_1414
   Note: PROTEIN_ASSOCIATION:(PP_2531 or PP_1414)

34. ATP adenosine 5 phosphotransferase (R_rxn00134_c0), EC 2.7.1.20, 2.7.1.74
   ATP + Adenosine ⇌ H+ + ADP + AMP  (cytosol_0)
   Genes: PP_0631
   Note: PROTEIN_ASSOCIATION:PP_0631

35. Adenosine aminohydrolase (R_rxn01137_c0), EC 3.5.4.4
   H+ + H2O + Adenosine → NH3 + Inosine  (cytosol_0)
   Genes: PP_0591
   Note: PROTEIN_ASSOCIATION:PP_0591

36. P1 P4 bis5 adenosyl tetraphosphate nucleotidebisphosphohydrolase (R_rxn00095_c0), EC 3.6.1.41
   H2O + AppppA → 2 ADP  (cytosol_0)
   Genes: PP_0399
   Note: PROTEIN_ASSOCIATION:PP_0399

37. ATP dGMP phosphotransferase (R_rxn01509_c0), EC 2.7.4.12, 2.7.4.8
   H+ + ATP + dGMP ⇌ ADP + dGDP  (cytosol_0)
   Genes: PP_5296 or PP_5296
   Note: PROTEIN_ASSOCIATION:(PP_5296 or PP_5296)

38. ATP dGDP phosphotransferase (R_rxn01353_c0), EC 2.7.4.6
   ATP + dGDP ⇌ ADP + dGTP  (cytosol_0)
   Genes: PP_0849
   Note: PROTEIN_ASSOCIATION:PP_0849

39. 1 5 Phosphoribosyl 5 amino 4 carboxyimidazole L aspartate ligase ADP forming (R_rxn03147_c0), EC 6.3.2.6
   ATP + L-Aspartate + 5'-Phosphoribosyl-4-carboxy-5-aminoimidazole → H+ + ADP + Phosphate + SAICAR  (cytosol_0)
   Genes: PP_1240 or PP_1665
   Note: PROTEIN_ASSOCIATION:(PP_1240 or PP_1665)

40. ATP IDP phosphotransferase (R_rxn00515_c0), EC 2.7.4.6
   ATP + IDP ⇌ ADP + ITP  (cytosol_0)
   Genes: PP_0849
   Note: PROTEIN_ASSOCIATION:PP_0849

41. ADP ribose ribophosphohydrolase (R_rxn00775_c0), EC 3.6.1.-, 3.6.1.13, 3.6.1.21
   H2O + ADPribose → 2 H+ + AMP + ribose-5-phosphate  (cytosol_0)
   Genes: PP_4919
   Note: PROTEIN_ASSOCIATION:PP_4919

42. Ureidoglycine aminohydrolase (R_rxn03842_c0), EC 3.5.3.-, 3.5.3.26
   H2O + Ureidoglycine ⇌ NH3 + Ureidoglycolate  (cytosol_0)
   Genes: PP_0266
   Note: PROTEIN_ASSOCIATION:PP_0266

43. 2 Deoxyadenosine 5 diphosphate oxidized thioredoxin 2 oxidoreductase (R_rxn05231_c0), EC 1.17.4.1
   ADP + trdrd → H2O + trdox + dADP  (cytosol_0)
   Genes: PP_1177 or PP_1179
   Note: PROTEIN_ASSOCIATION:(PP_1177 or PP_1179)

44. ATP dAMP phosphotransferase (R_rxn01127_c0), EC 2.7.4.11, 2.7.4.3
   H+ + ATP + dAMP ⇌ ADP + dADP  (cytosol_0)
   Genes: PP_1506
   Note: PROTEIN_ASSOCIATION:PP_1506

45. ATP dADP phosphotransferase (R_rxn00839_c0), EC 2.7.4.6
   ATP + dADP ⇌ ADP + dATP  (cytosol_0)
   Genes: PP_0849
   Note: PROTEIN_ASSOCIATION:PP_0849

46. ATP sulfate adenylyltransferase (R_rxn00379_c0), EC 2.7.7.4
   ATP + Sulfate ⇌ PPi + APS  (cytosol_0)
   Genes: PP_1303 or PP_1304
   Note: PROTEIN_ASSOCIATION:(PP_1303 or PP_1304)

47. ATP adenylylsulfate 3 phosphotransferase (R_rxn00361_c0), EC 2.7.1.25
   ATP + APS ⇌ H+ + ADP + 3-phosphoadenylylsulfate  (cytosol_0)
   Genes: PP_1304
   Note: PROTEIN_ASSOCIATION:PP_1304

48. ATP GTP 3 diphosphotransferase (R_rxn00303_c0), EC 2.7.6.5
   ATP + GTP ⇌ 2 H+ + AMP + Guanosine 5'-triphosphate,3'-diphosphate  (cytosol_0)
   Genes: PP_1656 or PP_5302
   Note: PROTEIN_ASSOCIATION:(PP_1656 or PP_5302)

49. ATP diphosphate lyase cyclizing 3 5 cyclic AMP forming (R_rxn00065_c0), EC 4.6.1.1
   ATP → PPi + H+ + cAMP  (cytosol_0)
   Genes: PP_5222 or PP_5222
   Note: PROTEIN_ASSOCIATION:(PP_5222 or PP_5222)

50. adenosine 3 5 phosphate 5 nucleotidohydrolase (R_rxn00140_c0), EC 3.1.4.17, 3.1.4.53
   H2O + cAMP ⇌ H+ + AMP  (cytosol_0)
   Genes: PP_4917
   Note: PROTEIN_ASSOCIATION:PP_4917

51. Urea amidohydrolase (R_rxn00101_c0), EC 3.5.1.5
   2 H+ + H2O + Urea → 2 NH3 + CO2  (cytosol_0)
   Genes: (PP_2844 and PP_2843 and PP_2845) or (PP_2849 and PP_2842 and PP_2846 and PP_2848)
   Note: PROTEIN_ASSOCIATION:((PP_2844 and PP_2843 and PP_2845) or (PP_2849 and PP_2842 and PP_2846 and PP_2848))

52. 2 Deoxyadenosine 5 monophosphate phosphohydrolase (R_rxn01507_c0), EC 3.1.3.5
   H2O + dAMP → Phosphate + Deoxyadenosine  (cytosol_0)
   Genes: PP_2531 or PP_1414
   Note: PROTEIN_ASSOCIATION:(PP_2531 or PP_1414)

53. Deoxyadenosine aminohydrolase (R_rxn01858_c0), EC 3.5.4.4
   H+ + H2O + Deoxyadenosine → NH3 + Deoxyinosine  (cytosol_0)
   Genes: PP_0591
   Note: PROTEIN_ASSOCIATION:PP_0591

54. 2 Deoxyguanosine 5 diphosphate oxidized thioredoxin 2 oxidoreductase (R_rxn05233_c0), EC 1.17.4.1
   GDP + trdrd → H2O + trdox + dGDP  (cytosol_0)
   Genes: PP_1177 or PP_1179
   Note: PROTEIN_ASSOCIATION:(PP_1177 or PP_1179)

55. ATP carbamate phosphotransferase (R_rxn00114_c0), EC 2.7.2.2
   ATP + NH3 + CO2 ⇌ 2 H+ + ADP + Carbamoylphosphate  (cytosol_0)
   Genes: PP_0999
   Note: PROTEIN_ASSOCIATION:PP_0999

56. 5 hydroxyisourate amidohydrolase (R_rxn04453_c0), EC 3.5.2.17
   H2O + 5-Hydroxyisourate → H+ + 5-Hydroxy-2-oxo-4-ureido-2,5-dihydro-1H-imidazole-5-carboxylate  (cytosol_0)
   Genes: PP_4999 or PP_1086
   Note: PROTEIN_ASSOCIATION:(PP_4999 or PP_1086)

57. R06605 (R_rxn04457_c0)
   5-Hydroxy-2-oxo-4-ureido-2,5-dihydro-1H-imidazole-5-carboxylate → CO2 + (R)-Allantoin  (cytosol_0)
   Genes: unknown gene
   Note: PROTEIN_ASSOCIATION:Unknown

58. R04857 (R_rxn03323_c0), EC 3.5.3.-
   2 H+ + H2O + 5-Ureido-4-imidazole carboxylate ⇌ NH3 + CO2 + 5-Amino-4-imidazole carboxylate  (cytosol_0)
   Genes: PP_0266
   Note: PROTEIN_ASSOCIATION:PP_0266

Genes: PP_0747, PP_4016, PP_3309, PP_4279, PP_4278, PP_4917, PP_1304, PP_5302, PP_2450, PP_1506, PP_2531, PP_1414, PP_4779, PP_2460, PP_4976, PP_4266, PP_2000, PP_0421, PP_0849, PP_4889, PP_0399, PP_5296, PP_1240, PP_1665, PP_5265, PP_4822, PP_4919, PP_0266, PP_4823, PP_1177, PP_1179, PP_1303, PP_1656, PP_5222, PP_2844, PP_2843, PP_2845, PP_2849, PP_2842, PP_2846, PP_2848, PP_1031, PP_1037, PP_0631, PP_0999, PP_4999, PP_1086, PP_4281, PP_2584, PP_0591, PP_1664